AGORA2 Salmonella enterica subsp enterica serovar Enteritidis str 607307 6: Reactions with no subsystem
Organism: Salmonella enterica subsp enterica serovar Enteritidis str 607307 6
31 reactions and 17 genes.

reaction | equation | compartment | EC | gene rule | PMID
ATP synthase (four protons for one ATP), periplasmatic | ADP [cytosol] + 4 H+ [periplasm] + phosphate [cytosol] → ATP [cytosol] + H2O [cytosol] + 3 H+ [cytosol] | several | - | - | -
cytochrome oxidase bd (ubiquinol-8: 2 protons), periplasmatic | 2 H+ [cytosol] + 0.5 O2 [cytosol] + Ubiquinol-8 [cytosol] → H2O [cytosol] + 2 H+ [periplasm] + Ubiquinone-8 [cytosol] | several | - | - | -
formate dehydrogenase (quinone-8: 2 protons), periplasmatic | Formate [cytosol] + 3 H+ [cytosol] + Ubiquinone-8 [cytosol] → CO2 [cytosol] + 2 H+ [periplasm] + Ubiquinol-8 [cytosol] | several | - | - | -
frdo | Reduced ferredoxin + NADP+ → Oxidized ferredoxin + H+ + NADPH | cytosol | 1.18.1.2 | SEEE3076_RS32580 | -
hydrogenase (ubiquinone-8: 2 protons), periplasmatic | Hydrogen [cytosol] + 2 H+ [cytosol] + Ubiquinone-8 [cytosol] → 2 H+ [periplasm] + Ubiquinol-8 [cytosol] | several | - | - | -
NADH dehydrogenase (ubiquinone-8 ) | H+ + NADH + Ubiquinone-8 → NAD+ + Ubiquinol-8 | cytosol | 1.6.5.3 | SEEE3076_RS37145 | -
NADH dehydrogenase (ubiquinone-8 & 3.5 protons), periplasmatic | 4.5 H+ [cytosol] + NADH [cytosol] + Ubiquinone-8 [cytosol] → 3.5 H+ [periplasm] + NAD+ [cytosol] + Ubiquinol-8 [cytosol] | several | - | - | -
Nitrate reductase (Ubiquinol-8), periplasmatic | 2 H+ [cytosol] + Nitrate [cytosol] + Ubiquinol-8 [cytosol] → H2O [cytosol] + 2 H+ [periplasm] + Nitrite [cytosol] + Ubiquinone-8 [cytosol] | several | - | - | -
nitrite Reductase (NADH) | 5 H+ + 3 NADH + Nitrite → 2 H2O + 3 NAD+ + Ammonium | cytosol | 1.7.1.15 | 891413.3.1922_51.peg | -
Nitrite reductase (NADP) | 5 H+ + 3 NADPH + Nitrite → 2 H2O + 3 NADP+ + Ammonium | cytosol | 1.7.1.4 | 891413.3.1922_51.peg | -
Cytochrome c nitrite reductase | 6 Ferricytochrome c + 2 H2O + Ammonium ⇌ 6 Ferrocytochrome C + 8 H+ + Nitrite | cytosol | 1.7.2.2 | SEEE3076_RS39030 | -
Respiratory nitrate reductase, periplasmic (Ubiquinol), periplasmatic | Nitrate [periplasm] + Ubiquinol-8 [cytosol] → H2O [periplasm] + Nitrite [periplasm] + Ubiquinone-8 [cytosol] | several | - | - | -
Ammonia-forming cytochrome c nitrite reductase, periplasmic (Menaquinol), periplasmatic | 2 H+ [periplasm] + 3 Menaquinol 8 [cytosol] + Nitrite [periplasm] → 2 H2O [periplasm] + 3 Menaquinone 8 [cytosol] + Ammonium [periplasm] | several | - | - | -
Hydrogenase (menaquinone8: 2 protons), periplasmatic | Hydrogen [cytosol] + 2 H+ [cytosol] + Menaquinone 8 [cytosol] → 2 H+ [periplasm] + Menaquinol 8 [cytosol] | several | - | - | -
Cytochrome oxidase, proton pump (Menaquinol), periplasmatic | 4 H+ [cytosol] + Menaquinol 8 [cytosol] + 0.5 O2 [cytosol] → H2O [cytosol] + 4 H+ [periplasm] + Menaquinone 8 [cytosol] | several | - | - | -
NADH dehydrogenase (menaquinone-8 & 0 protons) | H+ + Menaquinone 8 + NADH → Menaquinol 8 + NAD+ | cytosol | 1.6.5.3 | SEEE3076_RS37145 | -
cytochrome oxidase bd (menaquinol-8: 2 protons), periplasmatic | 2 H+ [cytosol] + Menaquinol 8 [cytosol] + 0.5 O2 [cytosol] → H2O [cytosol] + 2 H+ [periplasm] + Menaquinone 8 [cytosol] | several | - | - | -
bio1 | 0.0030965 10-Formyltetrahydrofolate + 0.0030965 2-Demethylmenaquinone 8 + 0.0030965 5-Methyltetrahydrofolate + 0.0030965 acyl carrier protein + 0.025011 Peptidoglycan polymer (n subunits) + 0.0030965 Adenosylcobalamin + 0.42793 L-alanine + 0.0030965 S-Adenosyl-L-methionine + 0.2467 L-arginine + 0.20083 L-asparagine + 0.20083 L-aspartate + 40.1102 ATP + 0.0030965 calcium(2+) + 0.0030965 Chloride + 0.010648 cardiolipin (tetraoctadecanoyl, n-C18:0) + 0.010648 cardiolipin (14-methyl-hexadecanoyl, anteiso-C17) + 0.010648 cardiolipin (15-methyl-hexadecanoyl, iso-C17) + 0.0030965 CoA + 0.0030965 Co2+ + 0.025011 core oligosaccharide lipid A + 0.084104 CTP + 0.0030965 Cu2+ + 0.076147 L-cysteine + 0.01538 dATP + 0.016661 dCTP + 0.016661 dGTP + DNA replication + 0.02504 dTDP-L-rhamnose + 0.01538 dTTP + 0.0030965 FAD + 0.0030965 Fe2+ + 0.0030965 Fe3+ + 0.21909 L-glutamine + 0.21909 L-glutamate + 0.50987 Glycine + 0.0030965 Reduced glutathione + 0.13541 GTP + 35.5403 H2O + 0.079264 L-histidine + 0.2418 L-isoleucine + 0.0030965 potassium + 0.02504 KDO(2)-lipid IV(A) with laurate + 0.37539 L-leucine + 0.28544 L-lysine + 0.1278 L-methionine + 0.0030965 magnesium + 0.0030965 Mn2+ + 0.0030965 Menaquinone 8 + 0.0030965 NAD+ + 0.0030965 NADP+ + 0.010648 phosphatidylethanolamine (dioctadecanoyl, n-C18:0) + 0.010648 Phosphatidylethanolamine (14-methyl-hexadecanoyl, anteiso-C17) + 0.010648 Phosphatidylethanolamine (15-methyl-hexadecanoyl, iso-C17) + 0.010648 Phosphatidylglycerol (dioctadecanoyl, n-C18:0) + 0.010648 Phosphatidylglycerol (14-methyl-hexadecanoyl, anteiso-C17) + 0.010648 Phosphatidylglycerol (15-methyl-hexadecanoyl, iso-C17) + 0.15452 L-phenylalanine + 0.0030965 Protoheme + 0.18435 L-proline + Protein biosynthesis + 0.0030965 Putrescine + 0.0030965 Pyridoxal 5-phosphate + 0.0030965 Ubiquinone-8 + 0.0030965 Riboflavin + RNA transcription + 0.17946 L-serine + 0.0030965 Siroheme + 0.0030965 sulfate + 0.0030965 Spermidine + 0.0030965 5,6,7,8-Tetrahydrofolate + 0.0030965 Thiamine diphosphate + 0.21107 L-threonine + 0.047202 L-tryptophan + 0.12068 L-tyrosine + 0.025011 Undecaprenyl diphosphate + 0.090832 UTP + 0.35223 L-valine + 0.0030965 Zinc → 0.025011 Peptidoglycan polymer (n-1 subunits) + 40 ADP + 0.0030965 apoprotein + Produced biomass + 0.0030965 Cobinamide + 0.0030965 5,6-Dimethylbenzimidazole + 40 H+ + 39.9969 phosphate + 0.4846 Diphosphate | cytosol | - | - | -
Dimethyl sulfoxide reductase (Menaquinol 8) | Dimethyl sulfoxide + Menaquinol 8 → Dimethyl sulfide + H2O + Menaquinone 8 | cytosol | 1.8.5.3 | (SEEE3076_RS38880 or SEEE3076_RS30030) and (SEEE3076_RS38875 or SEEE3076_RS42220 or SEEE3076_RS30025) and (SEEE3076_RS30035 or SEEE3076_RS42230) | -
Dimethyl sulfoxide reductase (Menaquinol), periplasmatic | Dimethyl sulfoxide [periplasm] + Menaquinol 8 [cytosol] → Dimethyl sulfide [periplasm] + H2O [periplasm] + Menaquinone 8 [cytosol] | several | - | - | -
Nitrate reductase (Menaquinol-8), periplasmatic | 2 H+ [cytosol] + Menaquinol 8 [cytosol] + Nitrate [cytosol] → H2O [cytosol] + 2 H+ [periplasm] + Menaquinone 8 [cytosol] + Nitrite [cytosol] | several | - | - | -
Respiratory nitrate reductase, periplasmic (Menaquinol), periplasmatic | Menaquinol 8 [cytosol] + Nitrate [periplasm] → H2O [periplasm] + Menaquinone 8 [cytosol] + Nitrite [periplasm] | several | - | - | -
Ammonia-forming cytochrome c nitrite reductase, periplasmic (Ubiquinol), periplasmatic | 2 H+ [periplasm] + Nitrite [periplasm] + 3 Ubiquinol-8 [cytosol] → 2 H2O [periplasm] + Ammonium [periplasm] + 3 Ubiquinone-8 [cytosol] | several | - | - | -
Trimethylamine N-oxide reductase (menaquinol 8) | H+ + Menaquinol 8 + Trimethylamine N-oxide → H2O + Menaquinone 8 + trimethylamine | cytosol | 1.6.6.9 | (SEEE3076_RS38880 or SEEE3076_RS30030) and (SEEE3076_RS38875 or SEEE3076_RS42220 or SEEE3076_RS30025) and (SEEE3076_RS30035 or SEEE3076_RS42230) | -
Trimethylamine N-oxide reductase menaquinol 8 (extracellular) irreversible, periplasmatic | H+ [periplasm] + Menaquinol 8 [cytosol] + Trimethylamine N-oxide [periplasm] → H2O [periplasm] + Menaquinone 8 [cytosol] + trimethylamine [periplasm] | several | - | - | -
Trimethylamine N-oxide reductase demethylmenaquinol 8 (extracellular), periplasmatic | 2-Demethylmenaquinol 8 [cytosol] + H+ [periplasm] + Trimethylamine N-oxide [periplasm] ⇌ 2-Demethylmenaquinone 8 [cytosol] + H2O [periplasm] + trimethylamine [periplasm] | several | - | - | -
Hydrogenase (Demethylmenaquinone-8: 2 protons) | 2-Demethylmenaquinone 8 + Hydrogen → 2-Demethylmenaquinol 8 | cytosol | 1.12.99.6 | (SEEE3076_RS40390 or SEEE3076_RS35515 or SEEE3076_RS44775) and (SEEE3076_RS35520 or SEEE3076_RS44790 or SEEE3076_RS40395) | -
Dimethyl sulfoxide reductase (Demethylmenaquinol 8) | 2-Demethylmenaquinol 8 + Dimethyl sulfoxide → 2-Demethylmenaquinone 8 + Dimethyl sulfide + H2O | cytosol | 1.8.5.3 | (SEEE3076_RS42230 or SEEE3076_RS30035) and (SEEE3076_RS38875 or SEEE3076_RS30025 or SEEE3076_RS42220) and (SEEE3076_RS30030 or SEEE3076_RS38880) | -
NADH dehydrogenase (demethylmenaquinone-8 & 0 protons) | 2-Demethylmenaquinone 8 + H+ + NADH → 2-Demethylmenaquinol 8 + NAD+ | cytosol | 1.6.5.3 | SEEE3076_RS37145 | -
Dimethyl sulfoxide reductase (2-demethylmenaquinone), periplasmatic | 2-Demethylmenaquinol 8 [cytosol] + Dimethyl sulfoxide [periplasm] → 2-Demethylmenaquinone 8 [cytosol] + Dimethyl sulfide [periplasm] + H2O [periplasm] | several | - | - | -
Trimethylamine N-oxide reductase (demethylmenaquinol 8) | 2-Demethylmenaquinol 8 + H+ + Trimethylamine N-oxide → 2-Demethylmenaquinone 8 + H2O + trimethylamine | cytosol | 1.6.6.9 | (SEEE3076_RS42220 or SEEE3076_RS30025 or SEEE3076_RS38875) and (SEEE3076_RS38880 or SEEE3076_RS30030) and (SEEE3076_RS30035 or SEEE3076_RS42230) | -

Genes: SEEE3076_RS38880, SEEE3076_RS30030, SEEE3076_RS38875, SEEE3076_RS42220, SEEE3076_RS30025, SEEE3076_RS30035, SEEE3076_RS42230, SEEE3076_RS32580, SEEE3076_RS40390, SEEE3076_RS35515, SEEE3076_RS44775, SEEE3076_RS35520, SEEE3076_RS44790, SEEE3076_RS40395, SEEE3076_RS37145, 891413.3.1922_51.peg, SEEE3076_RS39030